AGORA2 Pseudomonas aeruginosa PAO579: Pyruvate metabolism
Organism: Pseudomonas aeruginosa PAO579
26 reactions and 64 genes.
Reactions are grouped by the subsystem they have in other AGORA2 strains.

- Aminoacetaldehyde + H2O + NAD+ <=> Glycine + 2 H+ + NADH in the cytoplasm. aldehyde dehydrogenase (aminoacetaldehyde, nad[c]) (EC 1.2.1.3), encoded by WP_003114258.1 or WP_003113043.1 or A161_RS48895 or WP_003102149.1 or WP_003115507.1 or A161_RS29545 or WP_003107137.1 or WP_003112672.1 or A161_RS38480 or WP_003118247.1 or WP_003112530.1 or WP_003112906.1 or A161_RS54715 or A161_RS48055 or WP_003098285.1 or WP_003113704.1 or A161_RS30285 or WP_003101230.1 or WP_003101377.1 or WP_003114170.1.
- Acetaldehyde + CoA + NAD+ <=> Acetyl-CoA + H+ + NADH in the cytoplasm. acetaldehyde dehydrogenase (acetylating) (EC 1.2.1.10), encoded by A161_RS38515.
- Acetyl-CoA + Carboxybiotin-carboxyl-carrier protein => Holocarboxylase (biotin covalent bound to Lys residue of apoC) + Malonyl-CoA in the cytoplasm. Acetyl-CoA:carbon-dioxide ligase (ADP-forming) (EC 6.4.1.2), encoded by A161_RS46135 and A161_RS43435.
- Acetyl-CoA + phosphate <=> Acetyl phosphate + CoA in the cytoplasm. phosphotransacetylase (EC 2.3.1.8), encoded by WP_003114221.1 or A161_RS32640.
- Acetate + ATP <=> Acetyl phosphate + ADP in the cytoplasm. acetate kinase (EC 2.7.2.1), encoded by A161_RS32645 or WP_003085814.1.
- Acetyl phosphate + H2O => Acetate + H+ + phosphate in the cytoplasm. acylphosphatase (2) (EC 3.6.1.7), encoded by A161_RS33260.
- Acetate + Diphosphate => Acetyl phosphate + phosphate in the cytoplasm. Pyrophosphate:acetate phosphotransferase, encoded by WP_003100033.1 or A161_RS54010.
- Acyl coenzyme A + H2O <=> R total + CoA + 2 H+ in the cytoplasm. Acyl-CoA hydrolase, encoded by A161_RS55770 or A161_RS46650 or A161_RS41250.
- (R)-Acetoin <=> (S)-Acetoin in the cytoplasm. (R)-Acetoin racemase, encoded by WP_003085122.1 or A161_RS31515.
- CO2 + NADH + Succinyl-CoA => 2-Oxoglutarate + CoA + NAD+ in the cytoplasm. 2-Oxogluterate synthase (EC 1.2.4.2, 1.8.1.4, 2.3.1.61), encoded by A161_RS36415 or A161_RS36425 or A161_RS36420.
- D-Glyceraldehyde + H+ + NADH <=> Glycerol + NAD+ in the cytoplasm. alcohol dehydrogenase (glycerol) (EC 1.1.1.1), encoded by WP_003113026.1 or WP_003113749.1 or A161_RS34230 or A161_RS38515 or WP_003113628.1 or A161_RS39950 or A161_RS55310 or A161_RS39160 or A161_RS54080.
- enol-Oxaloacetate <=> Acetylenedicarboxylate + H2O in the cytoplasm. 2-Hydroxyethylenedicarboxylate hydro-lyase, encoded by WP_003112352.1.
- Acetylenedicarboxylate + H2O + H+ <=> CO2 + Pyruvate in the cytoplasm. acetylenedicarboxylate carboxy-lyase (pyruvate-forming), encoded by WP_003112352.1.
- 2-Oxobutanoate + H+ + Pyruvate => (S)-2-Aceto-2-hydroxybutanoate + CO2 in the cytoplasm. 2-aceto-2-hydroxybutanoate synthase (EC 2.2.1.6), encoded by WP_003101357.1.
- D-lactate + NAD+ <=> H+ + NADH + Pyruvate in the cytoplasm. D-Lactate Dehydrogenase (EC 1.1.1.28), encoded by A161_RS33115 or A161_RS33115.
- H2O + Pyruvate + Ubiquinone-8 => Acetate + CO2 + Ubiquinol-8 in the cytoplasm. pyruvate oxidase (EC 1.2.2.2), encoded by A161_RS54640.
- H2O + (S)-lactaldehyde + NAD+ => 2 H+ + L-lactate + NADH in the cytoplasm. Lactaldehyde Dehydrogenase (EC 1.2.1.22), encoded by A161_RS33625.
- 2 Ferricytochrome c + L-lactate => 2 Ferrocytochrome C + 2 H+ + Pyruvate in the cytoplasm. L-Lactate dehydrogenase, irreversible, encoded by A161_RS51970.
- L-lactate + Ubiquinone-8 => Pyruvate + Ubiquinol-8 in the cytoplasm. L-Lactate dehydrogenase (ubiquinone) (EC 1.1.2.3), encoded by A161_RS51970.
- L-lactate + Menaquinone 8 => Menaquinol 8 + Pyruvate in the cytoplasm. L-Lactate dehydrogenase (menaquinone) (EC 1.1.2.3), encoded by A161_RS51970.
- L-malate + NADP+ => CO2 + NADPH + Pyruvate in the cytoplasm. Malic Enzyme (NADP) (EC 1.1.1.40), encoded by A161_RS53370.
- CO2 + H2O + Phosphoenolpyruvate => H+ + Oxaloacetate + phosphate in the cytoplasm. phosphoenolpyruvate carboxylase (EC 4.1.1.31), encoded by WP_003113850.1 or A161_RS46375.
- 2 Ferricytochrome c + D-lactate => 2 Ferrocytochrome C + 2 H+ + Pyruvate in the cytoplasm. D-Lactate dehydrogenase irreversible (EC 1.1.2.4, 1.1.2.5), encoded by A161_RS33115.
- H2O + (R)-S-lactoylglutathionate(1-) => Reduced glutathione + H+ + D-lactate in the cytoplasm. Hydroxyacylglutathione Hydrolase (EC 3.1.2.6), encoded by A161_RS37605 or WP_003087949.1.
- Reduced glutathione + methylglyoxal => (R)-S-lactoylglutathionate(1-) in the cytoplasm. Lactoylglutathione Lyase (EC 4.4.1.5), encoded by A161_RS53680 or WP_003112706.1 or A161_RS32025 or WP_003101793.1 or A161_RS45555 or WP_003113333.1 or WP_003112890.1.
- D-lactate + Ubiquinone-8 => Pyruvate + Ubiquinol-8 in the cytoplasm. D-lactate dehydrogenase (EC 1.1.2.4), encoded by A161_RS33115.